# Phosphatidylcholine Biosynthesis PC(20:0/18:2(9Z,12Z)) (PW151872)

Organism: Bos taurus
Category: Metabolic
Propagated by homology from PW015442

## Description
Phosphatidylcholines (PC) are a class of phospholipids that incorporate a phosphocholine headgroup into a diacylglycerol backbone. They are the most abundant phospholipid in eukaryotic cell membranes and has both structural and signalling roles. In eukaryotes, there exist two phosphatidylcholine biosynthesis pathways: the Kennedy pathway and the methylation pathway. The Kennedy pathway begins with the direct phosphorylation of free choline into phosphocholine followed by conversion into CDP-choline and subsequently phosphatidylcholine. It is the major synthesis route in animals. The methylation pathway involves the 3 successive methylations of phosphatidylethanolamine to form phosphatidylcholine. The first reaction of the Kennedy pathway involves the cytosol-localized enzyme choline/ethanolamine kinase catalyzing the conversion of choline into phosphocholine. Second, choline-phosphate cytidylyltransferase, localized to the endoplasmic reticulum membrane, catalyzes the conversion of phosphocholine to CDP-choline. Last, choline/ethanolaminephosphotransferase catalyzes phosphatidylcholine biosynthesis from CDP-choline. It requires either magnesium or manganese ions as cofactors. A parallel Kennedy pathway forms phosphatidylethanolamine from ethanolamine - the only difference being a different enzyme, ethanolamine-phosphate cytidylyltransferase, catalyzing the second step. Phosphatidylethanolamine is also synthesized from phosphatidylserine in the mitochondrial membrane by phosphatidylserine decarboxylase. Phosphatidylethanolamine funnels into the methylation pathway in which phosphatidylethanolamine N-methyltransferase (PEMT) then catalyzes three sequential N-methylation steps to convert phosphatidylethanolamine to phosphatidylcholine. PEMT uses S-adenosyl-L-methionine as a methyl donor.

## Proteins
Ethanolamine-phosphate cytidylyltransferase (PCYT2, Q5EA75); Phosphatidylethanolamine N-methyltransferase (PEMT, Q7YRH6); Choline-phosphate cytidylyltransferase; Choline/ethanolamine kinase; Choline/EthanolaminePhosphoTransferase

## Genes in the diagram
CHKA, CHPT1

## Metabolites
Adenosine diphosphate; Adenosine triphosphate; Carbon dioxide; CDP-Choline; CDP-ethanolamine; Choline; Cytidine monophosphate; Cytidine triphosphate; DG(20:0/18:2(9Z,12Z)/0:0); Ethanolamine; Hydrogen Ion; O-Phosphoethanolamine; PC(20:0/18:2(9Z,12Z)); PE(20:0/18:2(9Z,12Z)); PE-NMe(20:0/18:2(9Z,12Z)); PE-NMe2(20:0/18:2(9Z,12Z)); Phosphorylcholine; PS(20:0/18:2(9Z,12Z)); Pyrophosphate; S-Adenosylhomocysteine; S-Adenosylmethionine

## Reactions among these elements
1. Ethanolamine + Adenosine triphosphate => O-Phosphoethanolamine + Adenosine diphosphate + Hydrogen Ion; catalyst: Choline/ethanolamine kinase
2. Cytidine triphosphate + O-Phosphoethanolamine => Pyrophosphate + CDP-ethanolamine; catalyst: Ethanolamine-phosphate cytidylyltransferase (PCYT2)
3. CDP-ethanolamine + DG(20:0/18:2(9Z,12Z)/0:0) => Cytidine monophosphate + PE(20:0/18:2(9Z,12Z)); catalyst: Choline/ethanolaminephosphotransferase
4. S-Adenosylmethionine + PE(20:0/18:2(9Z,12Z)) => S-Adenosylhomocysteine + PE-NMe(20:0/18:2(9Z,12Z)); catalyst: Phosphatidylethanolamine N-methyltransferase
5. PE-NMe(20:0/18:2(9Z,12Z)) + S-Adenosylmethionine => PE-NMe2(20:0/18:2(9Z,12Z)) + S-Adenosylhomocysteine; catalyst: Phosphatidylethanolamine N-methyltransferase
6. S-Adenosylmethionine + PE-NMe2(20:0/18:2(9Z,12Z)) => S-Adenosylhomocysteine + PC(20:0/18:2(9Z,12Z)); catalyst: Phosphatidylethanolamine N-methyltransferase
7. Choline + Adenosine triphosphate => Phosphorylcholine + Adenosine diphosphate; catalyst: Choline/ethanolamine kinase
8. Phosphorylcholine + Cytidine triphosphate + Hydrogen Ion => CDP-Choline + Pyrophosphate; catalyst: Choline-phosphate cytidylyltransferase (PCYT2)
9. CDP-Choline + DG(20:0/18:2(9Z,12Z)/0:0) => Cytidine monophosphate + Hydrogen Ion + PC(20:0/18:2(9Z,12Z)); catalyst: Choline/ethanolaminephosphotransferase
10. Phosphorylcholine => CDP-Choline; catalyst: Choline-phosphate cytidylyltransferase A (PCYT2)
11. PS(20:0/18:2(9Z,12Z)) => PE(20:0/18:2(9Z,12Z)) + Carbon dioxide; catalyst: Phosphatidylserine decarboxylase